Cardiolipin Biosynthesis CL(17:0/19:0/17:0/19:0) (SMP0672735)

Organism: Escherichia coli str. K-12 substr. MG1655
Category: Metabolite Pathway / Metabolic
Propagated by homology from SMP0631137

Description:
Phospholipids are membrane components in E. coli. The major phospholipids of E. coli are phosphatidylethanolamine, phosphatidylglycerol, and cardiolipin. All phospholipids contain sn-glycerol-3-phosphate esterified with fatty acids at the sn-1 and sn-2 positions. The reaction starts from a glycerone phosphate (dihydroxyacetone phosphate) produced in glycolysis. The glycerone phosphate is transformed into an sn-glycerol 3-phosphate (glycerol 3 phosphate) by NADPH-driven glycerol-3-phosphate dehydrogenase. sn-Glycerol 3-phosphate is transformed to a 1-acyl-sn-glycerol 3-phosphate (lysophosphatidic acid). This can be achieved by an sn-glycerol-3-phosphate acyltransferase that interacts either with a long-chain acyl-CoA or with an acyl-[acp]. The 1-acyl-sn-glycerol 3-phosphate is transformed into a 1,2-diacyl-sn-glycerol 3-phosphate (phosphatidic acid) through a 1-acylglycerol-3-phosphate O-acyltransferase. This compound is then converted into a CPD-diacylglycerol through a CTP phosphatidate cytididyltransferase. CPD-diacylglycerol can be transformed either into an L-1-phosphatidylserine or an L-1-phosphatidylglycerol-phosphate through a phosphatidylserine synthase or a phosphatidylglycerophosphate synthase, respectively. The L-1-phosphatidylserine transforms into L-1-phosphatidylethanolamine through a phosphatidylserine decarboxylase. On the other hand, L-1-phosphatidylglycerol-phosphate gets transformed into an L-1-phosphatidyl-glycerol through a phosphatidylglycerophosphatase. These 2 products combine to produce a cardiolipin and an ethanolamine. The L-1 phosphatidyl-glycerol can also interact with cardiolipin synthase resulting in a glycerol and a cardiolipin.